Two-component system - Yersinia pseudotuberculosis IP 32953 (serotype 1)
KEGG pathway ypo02020
Organism: Yersinia pseudotuberculosis IP 32953 (serotype 1) (Prokaryotes > Bacteria > Enterobacteria > Yersinia)
Projected from a reference pathway through KEGG orthologs, so not all of it need apply to this organism.
Class: Environmental Information Processing > Signal transduction

Interactions and regulation (reference wiring, genes placed by orthology)
- Key: -> activation, -| inhibition, => induced expression, =| repressed expression, --- binding, -+- dissociation, ..> indirect effect, -/- lost interaction, ... state change.
- Orthophosphate is linked to phoR (relation type not given)
- phoR -> phoB; phoP (phosphorylation)
- phoB => BZ17_240 [ALP]
- phoP => BZ17_240 [ALP]
- Nitrate/Nitrite is linked to BZ17_514 [narX] (relation type not given)
- Magnesium cation is linked to BZ17_15 [phoQ] (relation type not given)
- BZ17_15 [phoQ] -> phoP (phosphorylation)
- phoP => BZ17_261 [pagO]
- Polymyxin B is linked to BZ17_15 [phoQ] (relation type not given)
- Potassium cation is linked to BZ17_2822 [envZ] (relation type not given)
- BZ17_2822 [envZ] -> ompR (phosphorylation)
- ompR => ompC; BZ17_1082 [ompF]
- D-Glucose 6-phosphate is linked to BZ17_2736 [uhpC] (relation type not given)
- BZ17_2736 [uhpC] -> BZ17_2735 [uhpB]
- BZ17_2735 [uhpB] -> uhpA (phosphorylation)
- BZ17_230 [rstB] -> BZ17_231 [rstA] (phosphorylation)
- cpxA -> cpxR (phosphorylation)
- cpxR => BZ17_1806 [degP]; BZ17_3119 [mzrA]
- BZ17_3119 [mzrA] -> BZ17_2822 [envZ]
- BZ17_3440 [creC] -> BZ17_3439 [creB] (phosphorylation)
- D-Glucose is linked to the complex of BZ17_1270 [rcsC] + BZ17_3645 [rcsF] (relation type not given)
- the complex of BZ17_1270 [rcsC] + BZ17_3645 [rcsF] -> BZ17_1268 [rcsD] (phosphorylation)
- BZ17_1268 [rcsD] -> rcsB (phosphorylation)
- csrA => BZ17_1805 [barA]
- BZ17_1805 [barA] -> uvrY (phosphorylation)
- Fe3+ is linked to BZ17_2097 [basS] (relation type not given)
- BZ17_2097 [basS] -> BZ17_2096 [basR] (phosphorylation)
- BZ17_2096 [basR] => BZ17_124 [arnB]
- Copper is linked to BZ17_475 [cusS] (relation type not given)
- BZ17_475 [cusS] -> BZ17_474 [cusR] (phosphorylation)
- BZ17_3814 [baeS] -> BZ17_3813 [baeR] (phosphorylation)
- BZ17_3813 [baeR] => BZ17_3815 [mdtD]; BZ17_3865 [acrD]
- BZ17_3813 [baeR] =| BZ17_3818 [mdtA]; BZ17_3817 [mdtB]; BZ17_3816 [mdtC]
- Potassium cation -> BZ17_3709 [kdpD]
- BZ17_3709 [kdpD] -> kdpE (phosphorylation)
- kdpE => kdpA; kdpB; kdpC
- Ubiquinone/Menaquinone/2-Demethylmenaquinone -| BZ17_3103 [arcB]
- BZ17_3103 [arcB] -> BZ17_1957 [arcA] (phosphorylation)
- glnD -> glnB
- glnB -> glnL
- glnL -> ntrC (phosphorylation)
- ntrC => glnA
- Zinc cation/Lead is linked to BZ17_1323 [zraS] (relation type not given)
- BZ17_1323 [zraS] -> BZ17_1322 [zraR] (phosphorylation)
- BZ17_1322 [zraR] => BZ17_1324 [zraP]
- Nitrogen is linked to glnL (relation type not given)
- BZ17_3756 [glrK] -> the complex of BZ17_3758 [glrR] + rpoN (phosphorylation)
- the complex of cheA + bdlA group (bdlA, BZ17_26 [aer], BZ17_3567 [tsr], BZ17_51 [tsr], BZ17_2656 [tar], BZ17_40 [trg], BZ17_52 [tap], BZ17_1259 [mcp]) + BZ17_48 [cheW] -> cheY; BZ17_54 [cheB] (phosphorylation)
- BZ17_54 [cheB] -| bdlA group (demethylation)
- cheR -> bdlA group (methylation)
- BZ17_2257 [ssrA] -> BZ17_2258 [ssrB] (phosphorylation)
- BZ17_2258 [ssrB] => BZ17_2257 [ssrA]; BZ17_2258 [ssrB]
- Pyruvate -> BZ17_2797 [btsS]
- BZ17_2797 [btsS] -> BZ17_1711 [btsR] (phosphorylation)
- flgM -| fliA/BZ17_3290 [fliA]

Genes
- phoR (BZ17_1629): phosphate regulon sensor kinase PhoR [K07636; EC 2.7.13.3]
- phoB (BZ17_1630): phosphate regulon transcriptional regulatory protein PhoB [K07657]
- phoP (BZ17_3901): alkaline phosphatase synthesis transcriptional regulatory protein phoP [K07658]
- BZ17_240: alkaline phosphatase family protein [K01077; EC 3.1.3.1]
- pstS (BZ17_1628): phosphate binding family protein [K02040]
- pstS (BZ17_2613): phosphate binding family protein [K02040]
- BZ17_15: HAMP domain protein [K07637; EC 2.7.13.3]
- phoP (BZ17_16): alkaline phosphatase synthesis transcriptional regulatory protein phoP [K07660]
- BZ17_261: eamA-like transporter family protein [K07790]
- BZ17_2822: HAMP domain protein [K07638; EC 2.7.13.3]
- ompR (BZ17_2821): transcriptional regulatory protein ompR [K07659]
- ompC (BZ17_1265): outer membrane protein C [K09475]
- BZ17_1082: gram-negative porin family protein [K09476]
- cpxA (BZ17_2527): sensor protein CpxA [K07640; EC 2.7.13.3]
- cpxR (BZ17_2526): transcriptional regulatory protein CpxR [K07662]
- BZ17_3119: hypothetical protein [K25864]
- BZ17_230: HAMP domain protein [K07639; EC 2.7.13.3]
- BZ17_231: hypothetical protein [K07661]
- BZ17_1806: peptidase Do family protein [K04771; EC 3.4.21.107]
- BZ17_3440: HAMP domain protein [K07641; EC 2.7.13.3]
- BZ17_3439: hypothetical protein [K07663]
- BZ17_3814: HAMP domain protein [K07642; EC 2.7.13.3]
- BZ17_3813: response regulator [K07664]
- BZ17_3818: efflux transporter, RND family, MFP subunit [K07799]
- BZ17_3817: acrB/AcrD/AcrF family protein [K07788]
- BZ17_3816: acrB/AcrD/AcrF family protein [K07789]
- BZ17_3815: drug resistance MFS transporter, drug:H+ antiporter-2 family protein [K18326]
- BZ17_3865: RND transporter, hydrophobe/amphiphile efflux-1 family protein [K18324]
- BZ17_2097: HAMP domain protein [K07643; EC 2.7.13.3]
- BZ17_2096: hypothetical protein [K07771]
- BZ17_124: beta-eliminating lyase family protein [K07806; EC 2.6.1.87]
- BZ17_475: heavy metal sensor kinase family protein [K07644; EC 2.7.13.3]
- BZ17_474: response regulator [K07665]
- BZ17_3033: oxidoreductase molybdopterin binding domain protein [K07147; EC 1.8.-.-]
- BZ17_3032: ferric reductase like transmembrane component family protein [K17247]
- BZ17_43: flagellar transcriptional activator family protein [K02403]
- flhC (BZ17_44): flagellar transcriptional regulator FlhC [K02402]
- BZ17_3284: hypothetical protein [K02406]
- BZ17_787: hypothetical protein [K02406]
- BZ17_3290: RNA polymerase sigma factor, FliA/WhiG family protein [K02405]
- fliA (BZ17_786): RNA polymerase sigma factor for flagellar operon [K02405]
- motA (BZ17_3291): flagellar motor stator protein MotA [K02556]
- motA (BZ17_45): flagellar motor stator protein MotA [K02556]
- BZ17_3709: universal stress family protein [K07646; EC 2.7.13.3]
- kdpE (BZ17_3708): KDP operon transcriptional regulatory protein kdpE [K07667]
- kdpA (BZ17_3712): K+-transporting ATPase, A subunit [K01546]
- kdpB (BZ17_3711): K+-transporting ATPase, B subunit [K01547; EC 7.2.2.6]
- kdpC (BZ17_3710): K+-transporting ATPase, C subunit [K01548]
- BZ17_3103: sensory box protein [K07648; EC 2.7.13.3]
- BZ17_1957: hypothetical protein [K07773]
- dnaA (BZ17_2633): chromosomal replication initiator protein DnaA [K02313]
- BZ17_1712: transporter, anaerobic C4-dicarboxylate uptake family protein [K07792]
- BZ17_989: malic enzyme, NAD binding domain protein [K00027; EC 1.1.1.38]
- BZ17_2797: histidine kinase family protein [K27882; EC 2.7.13.3]
- BZ17_1711: response regulator [K27883]
- BZ17_514: histidine kinase family protein [K07673; EC 2.7.13.3]
- BZ17_3867: bacterial regulatory s, luxR family protein [K07685]
- frdA (BZ17_2156): fumarate reductase, flavoprotein subunit [K00244; EC 1.3.5.1]
- frdB (BZ17_2157): fumarate reductase iron-sulfur subunit [K00245; EC 1.3.5.1]
- frdC (BZ17_2158): fumarate reductase subunit C [K00246]
- frdD (BZ17_2159): fumarate reductase subunit D [K00247]
- BZ17_2736: phosphoglycerate transporter family protein [K07783]
- BZ17_2735: histidine kinase family protein [K07675; EC 2.7.13.3]
- uhpA (BZ17_2734): transcriptional regulatory protein uhpA [K07686]
- BZ17_904: bacterial regulatory s, luxR family protein [K20264]
- BZ17_3645: putative protein rcsF [K06080]
- BZ17_1270: rcsC Alpha-Beta-Loop family protein [K07677; EC 2.7.13.3]
- BZ17_1268: hpt domain protein [K07676; EC 2.7.13.3]
- rcsB (BZ17_1269): rcsB protein [K07687]
- BZ17_1805: HAMP domain protein [K07678; EC 2.7.13.3]
- uvrY (BZ17_764): response regulator [K07689]
- csrA (BZ17_1730): carbon storage regulator [K03563]
- BZ17_549: hpt domain protein [K07679; EC 2.7.13.3]
- BZ17_548: bacterial regulatory s, luxR family protein [K07688]
- BZ17_69: spore Coat Protein U domain protein [K27078]
- BZ17_72: spore Coat Protein U domain protein [K27078]
- BZ17_73: spore Coat Protein U domain protein [K27078]
- BZ17_74: spore Coat Protein U domain protein [K27078]
- BZ17_71: hypothetical protein [K07346]
- BZ17_1185: hypothetical protein [K07347]
- BZ17_2431: hypothetical protein [K07347]
- BZ17_3970: hypothetical protein [K07347]
- BZ17_552: hypothetical protein [K07347]
- BZ17_70: outer membrane usher family protein [K07347]
- BZ17_84: hypothetical protein [K07347]
- BZ17_3239: SAF domain protein [K02279]
- BZ17_3238: bacterial type II and III secretion system family protein [K02280]
- BZ17_3236: hypothetical protein [K02282]
- BZ17_3235: ATP synthase alpha/beta family, nucleotide-binding domain protein [K02283; EC 7.4.2.8]
- BZ17_3234: type II secretion system (T2SS), F family protein [K12510]
- BZ17_3233: type II secretion system (T2SS), F family protein [K12511]
- glnD (BZ17_3616): protein-P-II uridylyltransferase [K00990; EC 2.7.7.59]
- glnB (BZ17_3760): nitrogen regulatory protein P-II [K04751]
- glnL (BZ17_2572): nitrogen regulation protein NR [K07708; EC 2.7.13.3]
- ntrC (BZ17_2573): nitrogen regulation protein NR [K07712]
- glnA (BZ17_2571): glutamine synthetase, type I [K01915; EC 6.3.1.2]
- BZ17_1323: sensory box protein [K07709; EC 2.7.13.3]
- BZ17_1322: bacterial regulatory, Fis family protein [K07713]
- BZ17_1324: heavy-metal resistance family protein [K07803]
- dctA (BZ17_2752): aerobic C4-dicarboxylate transport protein [K11103]
- rpoN (BZ17_3075): RNA polymerase sigma-54 factor [K03092]
- BZ17_3756: HAMP domain protein [K07711; EC 2.7.13.3]
- BZ17_3758: AAA domain family protein [K07715]
- cheR (BZ17_53): chemotaxis protein methyltransferase [K00575; EC 2.1.1.80]
- BZ17_1259: methyl-accepting chemotaxis (MCP) signaling domain protein [K03406]
- bdlA (BZ17_4086): biofilm dispersion protein BdlA [K03406]
- BZ17_3567: hypothetical protein [K05874]
- BZ17_51: hypothetical protein [K05874]
- BZ17_2656: methyl-accepting chemotaxis (MCP) signaling domain protein [K05875]
- BZ17_40: hypothetical protein [K05876]
- BZ17_52: hypothetical protein [K05877]
- BZ17_26: sensory box protein [K03776]
- BZ17_48: cheW-like domain protein [K03408]
- cheA (BZ17_47): chemotaxis protein CheA [K03407; EC 2.7.13.3]
- cheY (BZ17_55): chemotaxis protein CheY [K03413]
- BZ17_54: cheB methylesterase family protein [K03412; EC 3.1.1.61, 3.5.1.44]
- BZ17_901: TRAP transporter solute receptor, DctP family protein [K11688]
- BZ17_902: tripartite ATP-independent periplasmic transporter, DctQ component family protein [K11689]
- BZ17_903: TRAP transporter, DctM subunit [K11690]
- BZ17_2257: hpt domain protein [K14978]
- BZ17_2258: bacterial regulatory s, luxR family protein [K14979]
- BZ17_1438: ABC transporter family protein [K10004; EC 7.4.2.1]
- BZ17_1437: amino ABC transporter, permease, 3-TM region, His/Glu/Gln/Arg/opine family domain protein [K10002]
- BZ17_1436: amino ABC transporter, permease, 3-TM region, His/Glu/Gln/Arg/opine family domain protein [K10003]
- BZ17_1435: bacterial extracellular solute-binding s, 3 family protein [K10001]
- BZ17_2858: bacterial regulatory s, crp family protein [K10914]
- glsA (BZ17_3389): glutaminase A [K01425; EC 3.5.1.2]
- glsA (BZ17_534): glutaminase A [K01425; EC 3.5.1.2]
- cydA (BZ17_1386): cytochrome d ubiquinol oxidase subunit 1 [K00425; EC 7.1.1.7]
- cydB (BZ17_1385): cytochrome d ubiquinol oxidase, subunit II [K00426; EC 7.1.1.7]
- BZ17_1384: cyd operon protein YbgT [K00424; EC 7.1.1.7]
- BZ17_294: type I secretion system ATPase family protein [K12530]
- BZ17_293: type I secretion membrane fusion, HlyD family protein [K12532]
- BZ17_292: type I secretion system ATPase family protein [K12531]
- BZ17_3167: outer membrane efflux family protein [K12340]
- BZ17_3209: type I secretion outer membrane, TolC family protein [K12340]
- BZ17_2419: UDP-N-acetylglucosamine 2-epimerase [K01791; EC 5.1.3.14]
- BZ17_2418: nucleotide sugar dehydrogenase family protein [K02472; EC 1.1.1.336]
- pemA (BZ17_1993): pectinesterase A [K01051; EC 3.1.1.11]
- flgM (BZ17_3268): flagellar biosynthesis anti-sigma factor FlgM [K02398]
- flgM (BZ17_832): flagellar biosynthesis anti-sigma factor FlgM [K02398]
